One subsystem of Anaerotruncus_sp__G3(2012)_SEED_model (LuisSoares/MMinte), a genome-scale metabolic model of Anaerotruncus sp. G3(2012): 33 reactions and 49 genes.
The model file names no subsystems; reactions are grouped by the subsystem or pathway that their identifiers have in BiGG, VMH, KEGG or MetaCyc, so a group may be only a fragment of its pathway.

- ATP + CMP + H+ <=> ADP + CDP in the cytosol_0. ATP:CMP phosphotransferase (EC 2.7.4.14, 2.7.4.25), encoded by fig|1235835.3.peg.218 or fig|1235835.3.peg.80 or RefSeq.1235835.3.ASTA01000031.CDS.88530.89222.fwd or fig|1235835.3.peg.1473 or fig|1235835.3.peg.14 or fig|1235835.3.peg.2213 or fig|1235835.3.peg.2174.
- ATP + H+ + dCMP <=> ADP + dCDP in the cytosol_0. ATP dCMP phosphotransferase (EC 2.7.4.14, 2.7.4.25), encoded by fig|1235835.3.peg.218 or fig|1235835.3.peg.80 or RefSeq.1235835.3.ASTA01000031.CDS.88530.89222.fwd or fig|1235835.3.peg.1473 or fig|1235835.3.peg.14 or fig|1235835.3.peg.2213 or fig|1235835.3.peg.2174.
- H2O + H+ + dCMP => NH3 + dUMP in the cytosol_0. dCMP aminohydrolase (EC 3.5.4.12), encoded by fig|1235835.3.peg.2193.
- 2 H2O + dCTP <=> PPi + NH3 + H+ + dUMP in the cytosol_0. dCTP aminohydrolase (dUMP-forming) (EC 3.5.4.30), encoded by RefSeq.1235835.3.ASTA01000063.CDS.9272.9682.rev or fig|1235835.3.peg.2382.
- ATP + H+ + dUMP <=> ADP + dUDP in the cytosol_0. ATP dUMP phosphotransferase (EC 2.7.4.4, 2.7.4.9), encoded by fig|1235835.3.peg.1179 or RefSeq.1235835.3.ASTA01000020.CDS.32823.33437.fwd.
- dUMP + 5-10-Methylenetetrahydrofolate => dTMP + Dihydrofolate in the cytosol_0. 5,10-Methylenetetrahydrofolate:dUMP C-methyltransferase (EC 2.1.1.45), encoded by unknown gene.
- ATP + H+ + dTMP <=> ADP + dTDP in the cytosol_0. ATP:dTMP phosphotransferase (EC 2.7.4.12, 2.7.4.13, 2.7.4.9), encoded by fig|1235835.3.peg.96.
- PRPP + Orotate => PPi + H+ + Orotidylic acid in the cytosol_0. Orotidine 5 phosphate diphosphate phospho alpha D ribosyl transferase (EC 2.4.2.10), encoded by (fig|1235835.3.peg.764 or RefSeq.1235835.3.ASTA01000016.CDS.114497.115081.fwd) or (RefSeq.1235835.3.ASTA01000031.CDS.121137.122588.fwd or fig|1235835.3.peg.1506).
- H+ + Orotidylic acid => CO2 + UMP in the cytosol_0. orotidine 5 phosphate carboxy lyase UMP forming (EC 4.1.1.23), encoded by fig|1235835.3.peg.992 or RefSeq.1235835.3.ASTA01000018.CDS.95205.96146.fwd.
- GTP + Uridine <=> GDP + H+ + UMP in the cytosol_0. GTP:uridine 5'-phosphotransferase (EC 2.7.1.48), encoded by fig|1235835.3.peg.139.
- ATP + H+ + UMP <=> ADP + UDP in the cytosol_0. ATP UMP phosphotransferase (EC 2.7.4.14, 2.7.4.22, 2.7.4.4), encoded by (fig|1235835.3.peg.3143 or RefSeq.1235835.3.ASTA01000093.CDS.89233.89865.fwd) or (fig|1235835.3.peg.1179 or RefSeq.1235835.3.ASTA01000020.CDS.32823.33437.fwd).
- ATP + Uridine <=> ADP + H+ + UMP in the cytosol_0. ATP:uridine 5'-phosphotransferase (EC 2.7.1.48), encoded by fig|1235835.3.peg.139.
- ITP + Uridine <=> H+ + IDP + UMP in the cytosol_0. ITP:uridine 5'-phosphotransferase (EC 2.7.1.48), encoded by fig|1235835.3.peg.139.
- ITP + Cytidine <=> CMP + H+ + IDP in the cytosol_0. ITP:cytidine 5'-phosphotransferase (EC 2.7.1.48), encoded by fig|1235835.3.peg.218 or fig|1235835.3.peg.80 or RefSeq.1235835.3.ASTA01000031.CDS.88530.89222.fwd or fig|1235835.3.peg.1473 or fig|1235835.3.peg.14 or fig|1235835.3.peg.2213 or fig|1235835.3.peg.2174.
- H2O + S-Dihydroorotate <=> H+ + N-Carbamoyl-L-aspartate in the cytosol_0. (S)-Dihydroorotate amidohydrolase (EC 3.5.2.3), encoded by fig|1235835.3.peg.991.
- GTP + Cytidine <=> GDP + CMP + H+ in the cytosol_0. GTP:cytidine 5'-phosphotransferase (EC 2.7.1.-, 2.7.1.48), encoded by fig|1235835.3.peg.139.
- H2O + ATP + L-Glutamine + UTP => ADP + Phosphate + L-Glutamate + CTP + 2 H+ in the cytosol_0. UTP L glutamine amido ligase ADP forming (EC 6.3.4.2), encoded by RefSeq.1235835.3.ASTA01000018.CDS.129960.131180.fwd or fig|1235835.3.peg.1034.
- CTP + trdrd => H2O + dCTP + trdox in the cytosol_0. 2 Deoxyuridine 5 triphosphate oxydized thioredoxin 2 oxidoreductase (EC 1.17.4.2), encoded by fig|1235835.3.peg.2874 or fig|1235835.3.peg.2875.
- NADPH + H+ + trdox <=> NADP + trdrd in the cytosol_0. NADPH oxidized thioredoxin oxidoreductase (EC 1.6.4.5, 1.8.1.9), encoded by fig|1235835.3.peg.2289 or fig|1235835.3.peg.193.
- UTP + trdrd => H2O + dUTP + trdox in the cytosol_0. 2 Deoxyuridine 5 triphosphate oxydized thioredoxin 2 oxidoreductase (EC 1.17.4.2), encoded by fig|1235835.3.peg.2874 or fig|1235835.3.peg.2875.
- H2O + dUTP => PPi + 2 H+ + dUMP in the cytosol_0. dUTP nucleotidohydrolase (EC 3.6.1.19, 3.6.1.23), encoded by fig|1235835.3.peg.3202 or fig|1235835.3.peg.1082.
- ATP + NH3 + UTP <=> ADP + Phosphate + CTP + 2 H+ in the cytosol_0. UTP:ammonia ligase(ADP-forming) (EC 6.3.4.2), encoded by RefSeq.1235835.3.ASTA01000018.CDS.129960.131180.fwd or fig|1235835.3.peg.1034.
- H2O + 2 ATP + L-Glutamine + H2CO3 => 2 ADP + Phosphate + L-Glutamate + 2 H+ + Carbamoylphosphate in the cytosol_0. hydrogen carbonate L glutamine amido ligase ADP forming carbamate phosphorylating (EC 6.3.5.5), encoded by fig|1235835.3.peg.993 and fig|1235835.3.peg.994.
- L-Aspartate + Carbamoylphosphate => Phosphate + H+ + N-Carbamoyl-L-aspartate in the cytosol_0. Carbamoyl-phosphate:L-aspartate carbamoyltransferase (EC 2.1.3.2), encoded by (RefSeq.1235835.3.ASTA01000081.CDS.5194.6108.rev or fig|1235835.3.peg.2883) or fig|1235835.3.peg.2882.
- ATP + Cytidine <=> ADP + CMP + H+ in the cytosol_0. ATP:cytidine 5'-phosphotransferase (EC 2.7.1.-, 2.7.1.213, 2.7.1.48), encoded by fig|1235835.3.peg.139.
- UTP + Cytidine <=> UDP + CMP + H+ in the cytosol_0. UTP:cytidine 5'-phosphotransferase (EC 2.7.1.48), encoded by fig|1235835.3.peg.139.
- H2O + H+ + Deoxycytidine => NH3 + Deoxyuridine in the cytosol_0. Deoxycytidine aminohydrolase (EC 3.5.4.14, 3.5.4.5), encoded by (RefSeq.1235835.3.ASTA01000063.CDS.9272.9682.rev or fig|1235835.3.peg.2382) or fig|1235835.3.peg.558.
- Phosphate + Deoxyuridine <=> Uracil + deoxyribose-1-phosphate in the cytosol_0. deoxyuridine:orthophosphate 2-deoxy-D-ribosyltransferase (EC 2.4.2.1, 2.4.2.23, 2.4.2.3), encoded by fig|1235835.3.peg.1839 or (fig|1235835.3.peg.2381 or RefSeq.1235835.3.ASTA01000063.CDS.7930.9252.rev).
- Uracil + ribose-5-phosphate => H2O + Pseudouridine 5'-phosphate in the cytosol_0. uracil hydro lyase adding D ribose 5 phosphatepseudouridine 5 phosphate forming (EC 3.2.-.-, 4.2.1.70), encoded by (fig|1235835.3.peg.2203 and fig|1235835.3.peg.2905) or unknown genes and fig|1235835.3.peg.2781 and (fig|1235835.3.peg.763 or fig|1235835.3.peg.3388 or fig|1235835.3.peg.826) and unknown gene and fig|1235835.3.peg.1822).
- Uracil + PRPP => PPi + H+ + UMP in the cytosol_0. UMP diphosphate phospho alpha D ribosyltransferase (EC 2.4.2.9), encoded by (fig|1235835.3.peg.3295 or RefSeq.1235835.3.ASTA01000098.CDS.44994.45626.fwd) and unknown gene.
- Phosphate + Uridine <=> Uracil + Ribose 1-phosphate in the cytosol_0. Uridine phosphate alpha D ribosyltransferase (EC 2.4.2.2, 2.4.2.3), encoded by fig|1235835.3.peg.2381 or RefSeq.1235835.3.ASTA01000063.CDS.7930.9252.rev.
- Phosphate + Cytidine <=> Cytosine + Ribose 1-phosphate in the cytosol_0. Cytidine:orthophosphate alpha-D-ribosyltransferase (EC 2.4.2.2), encoded by fig|1235835.3.peg.2381 or RefSeq.1235835.3.ASTA01000063.CDS.7930.9252.rev.
- H2O + H+ + Cytidine => NH3 + Uridine in the cytosol_0. Cytidine aminohydrolase (EC 3.5.4.5), encoded by (RefSeq.1235835.3.ASTA01000063.CDS.9272.9682.rev or fig|1235835.3.peg.2382) or fig|1235835.3.peg.558.

Subsystem: Pyrimidine metabolism